Histidine metabolism in an organism or community that the file does not name
Subsystem of iPicre1230 (pnnl/p_celeri_GEM), a genome-scale metabolic model of an organism or community that the file does not name. It holds 21 reactions and 21 genes.

1. 1-(5-phospho-D-ribosyl)-ATP:diphosphate_phospho-alpha-D-ribosyl-transferase (ADPART)
   ATP + 5-Phospho-alpha-D-ribose 1-diphosphate => Diphosphate + 1-(5-Phosphoribosyl)-ATP  (cytosol)
   Genes: Pren_g10701 or Pren_g02988 or Pren_g10236

2. phosphoribosyl-ATP diphosphatase, cytosol (PRADP)
   H2O + 1-(5-Phosphoribosyl)-ATP => Diphosphate + 1-(5-Phosphoribosyl)-AMP  (cytosol)
   Genes: Pren_g08733

3. phosphoribosyl-AMP cyclohydrolase, cytosol (PRACH)
   H2O + 1-(5-Phosphoribosyl)-AMP => 1-(5-Phosphoribosyl)-5-[(5-phosphoribosylamino)methylideneamino]imidazole-4-carboxamide  (cytosol)
   Genes: Pren_g08733

4. 1-(5-phosphoribosyl)-5-[(5-phosphoribosylamino)methylideneamino]imidazole-4-carboxamide isomerase, cytosol (PRICI)
   1-(5-Phosphoribosyl)-5-[(5-phosphoribosylamino)methylideneamino]imidazole-4-carboxamide => 5-[(5-phospho-1-deoxyribulos-1-ylamino)methylideneamino]-1-(5-phosphoribosyl)imidazole-4-carboxamide  (cytosol)
   Genes: Pren_g00448 or Pren_g02459

5. imizadole glycerol phosphate synthase, cytosol (IMGPS)
   L-Glutamine + 5-[(5-phospho-1-deoxyribulos-1-ylamino)methylideneamino]-1-(5-phosphoribosyl)imidazole-4-carboxamide => 5-Amino-1-(5-Phospho-D-ribosyl)imidazole-4-carboxamide + D-erythro-1-(Imidazol-4-yl)glycerol 3-phosphate + L-Glutamate  (cytosol)
   Genes: Pren_g00448

6. imidazoleglycerol-phosphate dehydratase, cytosol (IGPD)
   D-erythro-1-(Imidazol-4-yl)glycerol 3-phosphate => H2O + 3-(Imidazol-4-yl)-2-oxopropyl phosphate  (cytosol)
   Genes: Pren_g02999

7. 5-Amino-2-oxopentanoate:2-oxoglutarate aminotransferase, cytosol (AOOA)
   2-Oxoglutarate + L-Histidinol phosphate <=> L-Glutamate + 3-(Imidazol-4-yl)-2-oxopropyl phosphate  (cytosol)
   Genes: Pren_g11377

8. 5-Amino-2-oxopentanoate:2-oxoglutarate aminotransferase, chloroplast (AOOAh), EC 2.6.1.9
   2-Oxoglutarate + L-Histidinol phosphate <=> L-Glutamate + 3-(Imidazol-4-yl)-2-oxopropyl phosphate  (chloroplast)
   Genes: Pren_g11377

9. histidinol-phosphatase,_cytosol (HP), EC 3.1.3.15
   H2O + L-Histidinol phosphate => L-Histidinol + Phosphate  (cytosol)
   Genes: Pren_g05899

10. histidinol dehydrogenase, cytosol (HDH), EC 1.1.1.23
   H2O + L-Histidinol + 2 NAD+ => L-Histidine + 2 NADH  (cytosol)
   Genes: Pren_g01077

11. histidine_decarboxylase (HDC), EC 4.1.1.22, 4.1.1.28
   L-Histidine => CO2 + Histamine  (cytosol)
   Genes: Pren_g02072 or Pren_g06489

12. amine_oxidase (AO), EC 1.4.3.22, 1.4.3.6
   H2O + Histamine + O2 => Hydrogen peroxide + Imidazole-4-acetaldehyde + Ammonium  (cytosol)
   Genes: Pren_g02952 or Pren_g00424

13. aldehyde dehydrogenase (NAD+), Imidazole-4-acetate forming (ALDH(im4ac))
   H2O + Imidazole-4-acetaldehyde + NAD+ => Imidazole-4-acetate + NADH  (cytosol)
   Genes: Pren_g04614 or Pren_g08003 or Pren_g06824 or Pren_g12274 or Pren_g04614 or Pren_g08003 or Pren_g06824 or Pren_g12274

14. histidine---tRNA_ligase (HISTL)
   ATP + L-Histidine + tRNA(His) => AMP + L-Histidyl-tRNA(His) + Diphosphate  (cytosol)
   Genes: Pren_g05900 or Pren_g01284 or Pren_g00242

15. histidinol-phosphatase,_chloroplast (HPh), EC 3.1.3.15
   H2O + L-Histidinol phosphate => L-Histidinol + Phosphate  (chloroplast)
   Genes: Pren_g05899

16. histidinol dehydrogenase, chloroplast (HDHh), EC 1.1.1.23
   H2O + L-Histidinol + 2 NAD+ => L-Histidine + 2 NADH  (chloroplast)
   Genes: Pren_g01077

17. phosphoribosyl-ATP diphosphatase, chloroplast (PRADPh), EC 3.6.1.31
   H2O + 1-(5-Phosphoribosyl)-ATP => Diphosphate + 1-(5-Phosphoribosyl)-AMP  (chloroplast)
   Genes: Pren_g08733

18. phosphoribosyl-AMP cyclohydrolase, chloroplast (PRACHh), EC 3.5.4.19
   H2O + 1-(5-Phosphoribosyl)-AMP => 1-(5-Phosphoribosyl)-5-[(5-phosphoribosylamino)methylideneamino]imidazole-4-carboxamide  (chloroplast)
   Genes: Pren_g08733

19. 1-(5-phosphoribosyl)-5-[(5-phosphoribosylamino)methylideneamino]imidazole-4-carboxamide isomerase, chloroplast (PRICIh), EC 5.3.1.16
   1-(5-Phosphoribosyl)-5-[(5-phosphoribosylamino)methylideneamino]imidazole-4-carboxamide => 5-[(5-phospho-1-deoxyribulos-1-ylamino)methylideneamino]-1-(5-phosphoribosyl)imidazole-4-carboxamide  (chloroplast)
   Genes: Pren_g00448 or Pren_g02459

20. imizadole glycerol phosphate synthase, chloroplast (IMGPSh), EC 2.4.2.-, 4.1.3.-, 4.3.2.
   L-Glutamine + 5-[(5-phospho-1-deoxyribulos-1-ylamino)methylideneamino]-1-(5-phosphoribosyl)imidazole-4-carboxamide => 5-Amino-1-(5-Phospho-D-ribosyl)imidazole-4-carboxamide + D-erythro-1-(Imidazol-4-yl)glycerol 3-phosphate + L-Glutamate + H+  (chloroplast)
   Genes: Pren_g00448

21. imidazoleglycerol-phosphate dehydratase, chloroplast (IGPDh), EC 4.2.1.19
   D-erythro-1-(Imidazol-4-yl)glycerol 3-phosphate => H2O + 3-(Imidazol-4-yl)-2-oxopropyl phosphate  (chloroplast)
   Genes: Pren_g02999